Lactobacillus plantarum strain BLS41 (Tjmoutinho/Lactobacillus): One carbon pool by folate
Organism: Lactiplantibacillus plantarum
11 reactions and 7 genes.
The model file names no subsystems; reactions are grouped by the subsystem or pathway that their identifiers have in BiGG, VMH, KEGG or MetaCyc, so a group may be only a fragment of its pathway.

reaction | equation | compartment | EC | gene rule | PMID
5-methyltetrahydrofolate:NADP+ oxidoreductase | NADP + 5-Methyltetrahydrofolate ⇌ NADPH + H+ + 5-10-Methylenetetrahydrofolate | cytosol | 1.5.1.20 | 1590_._468_._peg_._21 | -
5,10-methylenetetrahydrofolate:NADP+ oxidoreductase | NADP + 5-10-Methylenetetrahydrofolate ⇌ NADPH + 5-10-Methenyltetrahydrofolate | cytosol | 1.5.1.5 | 1590_._468_._peg_._221 and 1590_._468_._peg_._221 | -
5,10-Methenyltetrahydrofolate 5-hydrolase(decyclizing) | H2O + 5-10-Methenyltetrahydrofolate ⇌ H+ + 10-Formyltetrahydrofolate | cytosol | 3.5.4.9 | 1590_._468_._peg_._377 or (1590_._468_._peg_._221 and 1590_._468_._peg_._221) | -
Formate:tetrahydrofolate ligase (ADP-forming) | ATP + Formate + Tetrahydrofolate ⇌ ADP + Phosphate + 10-Formyltetrahydrofolate | cytosol | 6.3.4.3 | 1590_._468_._peg_._377 | -
rxn03005 | 2 H+ + Tetrahydrofolate + N-Formyl-GAR ⇌ H2O + 5-10-Methenyltetrahydrofolate + GAR | cytosol | 2.1.2.2 | 1590_._468_._peg_._1204 | -
S-Aminomethyldihydrolipoylprotein:(6S)-tetrahydrofolate aminomethyltransferase (ammonia-forming) | H2O + 5-10-Methenyltetrahydrofolate ⇌ H+ + 5-Formyltetrahydrofolate | cytosol | 2.1.2.10 | 1590_._468_._peg_._1204 | -
5-Formyltetrahydrofolate:L-glutamate N-formiminotransferase | L-Glutamate + 5-Formyltetrahydrofolate ⇌ H+ + Tetrahydrofolate + N-Formyl-L-glutamate | cytosol | 2.1.2.5 | 1590_._468_._peg_._237 | -
5,6,7,8-Tetrahydrofolate:NADP+ oxidoreductase | NADP + Tetrahydrofolate ⇌ NADPH + H+ + Dihydrofolate | cytosol | 1.5.1.3 | 1590_._468_._peg_._454 | -
Dihydrofolate:NADP+ oxidoreductase | NADP + Dihydrofolate ⇌ NADPH + H+ + Folate | cytosol | 1.5.1.3 | 1590_._468_._peg_._454 | -
5-Formyltetrahydrofolate cyclo-ligase (ADP-forming) | ATP + 5-Formyltetrahydrofolate → ADP + Phosphate + 5-10-Methenyltetrahydrofolate | cytosol | 6.3.3.2 | 1590_._468_._peg_._195 | -
5-methyltetrahydrofolate:NAD+ oxidoreductase | NAD + 5-Methyltetrahydrofolate ⇌ NADH + H+ + 5-10-Methylenetetrahydrofolate | cytosol | 1.5.1.20 | 1590_._468_._peg_._21 | -

Genes: 1590_._468_._peg_._21, 1590_._468_._peg_._221, 1590_._468_._peg_._237, 1590_._468_._peg_._377, 1590_._468_._peg_._195, 1590_._468_._peg_._1204, 1590_._468_._peg_._454